Purine and Pyrimidine Biosynthesis in an organism or community that the file does not name
Subsystem of SRR9274819.asm1 (Gibbons-Lab/2021_microbiome_course_data), a genome-scale metabolic model of an organism or community that the file does not name. It holds 28 reactions and 32 genes.
The model file names no subsystems; reactions are grouped by the subsystem or pathway that their identifiers have in BiGG, VMH, KEGG or MetaCyc, so a group may be only a fragment of its pathway.

1. Adenylosuccinate synthase, EC 6.3.4.4
   L-Aspartate + GTP + IMP -> N6-(1,2-Dicarboxyethyl)-AMP + GDP + 2 H+ + Phosphate  (cytosol)
   Genes: k141_38_74
   Rhea 15753, 15754; KEGG R01135; MetaNetX MNXR95495

2. Adenylsuccinate lyase, EC 4.3.2.2
   N6-(1,2-Dicarboxyethyl)-AMP <-> AMP + Fumarate  (cytosol)
   Genes: k141_35_19 or k141_36_100
   Rhea 16853, 16854; KEGG R01083; MetaNetX MNXR95493

3. Adenylosuccinate lyase, EC 4.3.2.2
   (S)-2-[5-Amino-1-(5-phospho-D-ribosyl)imidazole-4-carboxamido]succinate <-> 5-Amino-1-(5-Phospho-D-ribosyl)imidazole-4-carboxamide + Fumarate  (cytosol)
   Genes: k141_35_19 or k141_36_100
   Rhea 23920, 23921; KEGG R04559; MetaNetX MNXR108966

4. Phosphoribosylaminoimidazolecarboxamide formyltransferase, EC 2.1.2.3
   10-Formyltetrahydrofolate + 5-Amino-1-(5-Phospho-D-ribosyl)imidazole-4-carboxamide <-> 5-Formamido-1-(5-phospho-D-ribosyl)imidazole-4-carboxamide + 5,6,7,8-Tetrahydrofolate  (cytosol)
   Genes: k141_32_29
   Rhea 22192, 22193; KEGG R04560; MetaNetX MNXR95639

5. IMP cyclohydrolase, EC 2.1.2.3, 3.5.4.10
   H2O + IMP <-> 5-Formamido-1-(5-phospho-D-ribosyl)imidazole-4-carboxamide  (cytosol)
   Genes: k141_32_29
   Rhea 18445, 18446; KEGG R01127; MetaNetX MNXR100783

6. Phosphoribosylglycinamide formyltransferase, EC 2.1.2.2
   10-Formyltetrahydrofolate + N1-(5-Phospho-D-ribosyl)glycinamide <-> N2-Formyl-N1-(5-phospho-D-ribosyl)glycinamide + H+ + 5,6,7,8-Tetrahydrofolate  (cytosol)
   Genes: k141_36_32 or k141_36_51
   Rhea 15053, 15054; KEGG R04325; MetaNetX MNXR99623

7. Phosphoribosylformylglycinamidine synthase, EC 6.3.5.3
   ATP + N2-Formyl-N1-(5-phospho-D-ribosyl)glycinamide + L-Glutamine + H2O -> ADP + 2-(Formamido)-N1-(5-phospho-D-ribosyl)acetamidine + L-Glutamate + 2 H+ + Phosphate  (cytosol)
   Genes: k141_36_49
   Rhea 17129, 17130; MetaNetX MNXR138721

8. Phosphoribosylaminoimidazole synthase, EC 6.3.3.1
   ATP + 2-(Formamido)-N1-(5-phospho-D-ribosyl)acetamidine -> ADP + 5-amino-1-(5-phospho-D-ribosyl)imidazole + H+ + Phosphate  (cytosol)
   Genes: k141_36_32 or k141_36_33
   Rhea 23032, 23033; MetaNetX MNXR138720

9. Phosphoribosylaminoimidazole carboxylase, EC 6.3.4.18
   5-amino-1-(5-phospho-D-ribosyl)imidazole + ATP + Bicarbonate -> 5-phosphoribosyl-5-carboxyaminoimidazole + ADP + H+ + Phosphate  (cytosol)
   Genes: k141_36_25 or k141_36_26
   Rhea 19317, 19318; MetaNetX MNXR95644

10. Phosphoribosylaminoimidazole carboxylase (mutase rxn), EC 5.4.99.18
   5-amino-1-(5-phospho-D-ribosyl)imidazole-4-carboxylate <-> 5-phosphoribosyl-5-carboxyaminoimidazole  (cytosol)
   Genes: k141_36_25
   Rhea 13193, 13194; KEGG R07405; MetaNetX MNXR95645

11. Fumarate dependent DHORD, EC 1.3.98.1
   (S)-Dihydroorotate + Fumarate -> Orotate + Succinate  (cytosol)
   Genes: k141_10_9
   Rhea 30059, 30060; KEGG R01867; MetaNetX MNXR97425

12. Orotate phosphoribosyltransferase, EC 2.4.2.10
   Orotidine 5'-phosphate + Diphosphate <-> Orotate + 5-Phospho-alpha-D-ribose 1-diphosphate  (cytosol)
   Genes: k141_32_25 or k141_63_39
   Rhea 10380, 10381; KEGG R01870; MetaNetX MNXR102231

13. Glutamine phosphoribosyldiphosphate amidotransferase, EC 2.4.2.14
   L-Glutamine + H2O + 5-Phospho-alpha-D-ribose 1-diphosphate -> L-Glutamate + Diphosphate + 5-Phospho-beta-D-ribosylamine  (cytosol)
   Genes: k141_36_34
   Rhea 14905, 14906; KEGG R01072; MetaNetX MNXR100287

14. Phosphoribosylglycinamide synthase, EC 6.3.4.13
   ATP + Glycine + 5-Phospho-beta-D-ribosylamine <-> ADP + N1-(5-Phospho-D-ribosyl)glycinamide + H+ + Phosphate  (cytosol)
   Genes: k141_36_32
   KEGG R04144; MetaNetX MNXR103139

15. GAR transformylase-T, EC 2.1.2.-
   ATP + Formate + N1-(5-Phospho-D-ribosyl)glycinamide -> ADP + N2-Formyl-N1-(5-phospho-D-ribosyl)glycinamide + H+ + Phosphate  (cytosol)
   Genes: k141_36_51
   Rhea 24829, 24830; KEGG R06974; MetaNetX MNXR100042

16. Aspartate carbamoyltransferase, EC 2.1.3.2
   L-Aspartate + Carbamoyl phosphate -> N-Carbamoyl-L-aspartate + H+ + Phosphate  (cytosol)
   Genes: k141_35_99 or k141_63_45 or (k141_63_44 and k141_63_45)
   Rhea 20013, 20014; KEGG R01397; MetaNetX MNXR96080

17. Dihydroorotase, EC 3.5.2.3
   (S)-Dihydroorotate + H2O <-> N-Carbamoyl-L-aspartate + H+  (cytosol)
   Genes: k141_63_43 or k141_63_45
   Rhea 24296, 24297; KEGG R01993; MetaNetX MNXR97428

18. CTP synthase (glutamine), EC 6.3.4.2
   ATP + L-Glutamine + H2O + UTP -> ADP + CTP + L-Glutamate + 2 H+ + Phosphate  (cytosol)
   Genes: k141_59_66
   Rhea 26426, 26427; KEGG R00573; MetaNetX MNXR96945

19. Dihydoorotic acid dehydrogenase (quinone8)
   (S)-Dihydroorotate + Ubiquinone-8 -> Orotate + Ubiquinol-8  (cytosol)
   Genes: k141_10_9 or k141_63_40
   Rhea 28687, 28688; MetaNetX MNXR97418

20. Dihydroorotic acid (menaquinone-8)
   (S)-Dihydroorotate + Menaquinone 8 -> Menaquinol 8 + Orotate  (cytosol)
   Genes: k141_10_9 or k141_63_40 or (k141_63_40 and k141_63_41)
   Rhea 29199, 29200; MetaNetX MNXR97421

21. Dihydoorotic acid dehydrogenase  irreversible, EC 1.3.99.11
   (S)-Dihydroorotate + O2 -> Hydrogen peroxide + Orotate  (cytosol)
   Genes: k141_63_40 and k141_63_41
   Rhea 15441, 15442; MetaNetX MNXR97426

22. IMP dehydrogenase, EC 1.1.1.205
   H2O + IMP + NAD+ -> H+ + NADH + Xanthosine 5'-phosphate  (cytosol)
   Genes: k141_14_21 or k141_23_208 or (k141_14_21 and k141_23_208)
   Rhea 11708, 11709; KEGG R01130; MetaNetX MNXR100830

23. GMP synthase, EC 6.3.5.2
   ATP + Ammonium + Xanthosine 5'-phosphate -> AMP + GMP + 2 H+ + Diphosphate  (cytosol)
   Genes: k141_2_22 or k141_56_16
   Rhea 18301, 18302; KEGG R01230; MetaNetX MNXR100383

24. Guanylate kinase  GMPdATP, EC 2.7.4.8
   DATP + GMP <-> DADP + GDP  (cytosol)
   Genes: k141_35_101
   MetaNetX MNXR100145

25. GMP synthase, EC 6.3.5.2
   ATP + L-Glutamine + H2O + Xanthosine 5'-phosphate -> AMP + L-Glutamate + GMP + 2 H+ + Diphosphate  (cytosol)
   Genes: k141_2_22 or k141_56_16
   Rhea 11680, 11681; KEGG R01231; MetaNetX MNXR100384

26. Orotidine-5'-phosphate decarboxylase, EC 4.1.1.23
   H+ + Orotidine 5'-phosphate -> CO2 + UMP  (cytosol)
   Genes: k141_63_39 or k141_63_42
   Rhea 11596, 11597; KEGG R00965; MetaNetX MNXR102190

27. Phosphoribosylaminoimidazolesuccinocarboxamide synthase, EC 6.3.2.6
   5-amino-1-(5-phospho-D-ribosyl)imidazole-4-carboxylate + L-Aspartate + ATP -> (S)-2-[5-Amino-1-(5-phospho-D-ribosyl)imidazole-4-carboxamido]succinate + ADP + H+ + Phosphate  (cytosol)
   Genes: k141_36_50
   Rhea 22628, 22629; KEGG R04591; MetaNetX MNXR108987

28. YUMP synthetase
   Alpha-D-Ribose 5-phosphate + Uracil <-> H2O + Pseudouridine 5 phosphate  (cytosol)
   Genes: k141_23_98 or k141_32_32 or k141_64_36 or (k141_32_32 and k141_35_154)
   MetaNetX MNXR103310

Genes: k141_35_19, k141_36_100, k141_38_74, k141_32_29, k141_36_25, k141_36_26, k141_35_99, k141_63_45, k141_63_44, k141_59_66, k141_10_9, k141_63_40, k141_63_41, k141_63_43, k141_36_32, k141_36_51, k141_35_101, k141_36_34, k141_2_22, k141_56_16, k141_14_21, k141_23_208, k141_63_39, k141_63_42, k141_32_25, k141_36_33, k141_36_50, k141_36_49, k141_23_98, k141_32_32, k141_64_36, k141_35_154